Homologous recombination - Amycolatopsis sp. FBCC-B4732
KEGG pathway aprt03440
Organism: Amycolatopsis sp. FBCC-B4732 (Prokaryotes > Bacteria > Actinomycetota > Amycolatopsis)
Derived from the reference map by orthology, which does not show that the pathway is active here.
Only part of this genome's gene assignments is listed here.
Class: Genetic Information Processing > Replication and repair

Homologous recombination (HR) is essential for the accurate repair of DNA double-strand breaks (DSBs), potentially lethal lesions. HR takes place in the late S-G2 phase of the cell cycle and involves the generation of a single-stranded region of DNA, followed by strand invasion, formation of a Holliday junction, DNA synthesis using the intact strand as a template, branch migration and resolution. It is investigated that RecA/Rad51 family proteins play a central role. The breast cancer susceptibility protein Brca2 and the RecQ helicase BLM (Bloom syndrome mutated) are tumor suppressors that maintain genome integrity, at least in part, through HR.

[Genes]
  ruvC (MUY14_16680): crossover junction endodeoxyribonuclease RuvC [K01159; EC 3.1.21.10]
  dnaB (MUY14_37040): replicative DNA helicase [K02314; EC 5.6.2.3]
  dnaG (MUY14_04010): DNA primase [K02316; EC 2.7.7.101]
  polA (MUY14_05205): DNA polymerase I [K02335; EC 2.7.7.7]
  dnaE (MUY14_25710): DNA polymerase III subunit alpha [K02337; EC 2.7.7.7]
  holA (MUY14_03515): DNA polymerase III subunit delta [K02340; EC 2.7.7.7]
  MUY14_39785: DNA polymerase III subunit delta' [K02341; EC 2.7.7.7]
  MUY14_25425: DEDD exonuclease domain-containing protein [K02342; EC 2.7.7.7]
  MUY14_35785: 3'-5' exonuclease [K02342; EC 2.7.7.7]
  MUY14_27880: SMC family ATPase [K03546]
  ruvB (MUY14_16670): holliday junction DNA helicase RuvB [K03551; EC 5.6.2.4]
  recA (MUY14_24720): recombination protein RecA [K03553]
  recO (MUY14_03865): DNA repair protein RecO (recombination protein O) [K03584]
  recF (MUY14_36695): DNA replication and repair protein RecF [K03629]
  recN (MUY14_05760): DNA repair protein RecN (Recombination protein N) [K03631]
  recG (MUY14_27680): ATP-dependent DNA helicase RecG [K03655; EC 5.6.2.4]
  recR (MUY14_39120): recombination protein RecR [K06187]
